A KEGG organism pathway
Organism: Leptotrichia sp. oral taxon 212 (Prokaryotes > Bacteria > Fusobacteriota > Leptotrichia)
Projected from a reference pathway through KEGG orthologs, so not all of it need apply to this organism.
Only part of this genome's gene assignments is listed here.

Reaction sequence 1 (genes listed for only part of it):
1) 3-Methyl-2-oxobutanoic acid + Acetyl-CoA => alpha-Isopropylmalate. alpha-Isopropylmalate + CoA <=> Acetyl-CoA + 3-Methyl-2-oxobutanoic acid + H2O (R01213, EC 2.3.3.13). Catalysed by 2-isopropylmalate synthase: AMK43_08090.
2) alpha-Isopropylmalate <=> (2R,3S)-3-Isopropylmalate. alpha-Isopropylmalate <=> 2-Isopropylmaleate + H2O (R03968, EC 4.2.1.33). Catalysed by 3-isopropylmalate/(R)-2-methylmalate dehydratase small subunit: leuD (AMK43_08010). Then: (2R,3S)-3-Isopropylmalate <=> 2-Isopropylmaleate + H2O (R04001, EC 4.2.1.33). Catalysed by 3-isopropylmalate/(R)-2-methylmalate dehydratase small subunit: leuD.
3) (2R,3S)-3-Isopropylmalate => 4-Methyl-2-oxopentanoate. Reaction R04426 then R01652.

Further reactions:
3-Methyl-2-oxobutanoic acid => L-Valine. L-Valine + 2-Oxoglutarate <=> 3-Methyl-2-oxobutanoic acid + L-Glutamate (R01214, EC 2.6.1.42). Catalysed by branched-chain amino acid aminotransferase: AMK43_03455.
(S)-3-Methyl-2-oxopentanoic acid => L-Isoleucine. L-Isoleucine + 2-Oxoglutarate <=> (S)-3-Methyl-2-oxopentanoic acid + L-Glutamate (R02199, EC 2.6.1.42). Catalysed by branched-chain amino acid aminotransferase: AMK43_03455.
L-Threonine => 2-Oxobutanoate. L-Threonine <=> 2-Oxobutanoate + Ammonia (R00996, EC 4.3.1.19). Catalysed by threonine dehydratase: AMK43_08115.
(R)-2-Methylmalate => 2-Methylmaleate. (R)-2-Methylmalate <=> 2-Methylmaleate + H2O (R03896, EC 4.2.1.35). Catalysed by 3-isopropylmalate/(R)-2-methylmalate dehydratase small subunit: leuD.
2-Methylmaleate => D-erythro-3-Methylmalate. 2-Methylmaleate + H2O <=> D-erythro-3-Methylmalate (R03898, EC 4.2.1.35). Catalysed by 3-isopropylmalate/(R)-2-methylmalate dehydratase small subunit: leuD.
L-Leucine <=> 4-Methyl-2-oxopentanoate. L-Leucine + 2-Oxoglutarate <=> 4-Methyl-2-oxopentanoate + L-Glutamate (R01090, EC 2.6.1.42). Catalysed by branched-chain amino acid aminotransferase: AMK43_03455.

Name of this pathway: Valine, leucine and isoleucine biosynthesis - Leptotrichia sp. oral taxon 212
KEGG pathway leo00290
Class: Metabolism > Amino acid metabolism

Modules complete in this genome:
Valine/isoleucine biosynthesis, pyruvate => valine / 2-oxobutanoate => isoleucine (M00019)
Isoleucine biosynthesis, threonine => 2-oxobutanoate => isoleucine (M00570)
Leucine biosynthesis, 2-oxoisovalerate => 2-oxoisocaproate (M00432)
